Lysine biosynthesis in Rhizobium gallicum bv. gallicum R602sp
Subsystem of KBase model GCF_000816845.1, a genome-scale metabolic model of Rhizobium gallicum bv. gallicum R602sp. It holds 10 reactions and 8 genes.
The model file names no subsystems; reactions are grouped by the subsystem or pathway that their identifiers have in BiGG, VMH, KEGG or MetaCyc, so a group may be only a fragment of its pathway.

reaction | equation | compartment | EC | gene rule | PMID
rxn01423_c0: L-2-Aminoadipate:2-oxoglutarate aminotransferase | 2-Oxoglutarate + L-2-Aminoadipate <=> L-Glutamate + 2-Oxoadipate | cytosol | 2.6.1.39 | RGR602_RS11880 | -
rxn01972_c0: N6-Acetyl-LL-2,6-diaminoheptanedioate amidohydrolase | H2O + N-acetyl-LL-2,6-diaminopimelate <=> Acetate + LL-2,6-Diaminopimelate | cytosol | 3.5.1.47 | RGR602_RS31775 | -
rxn01974_c0: LL-2,6-Diaminoheptanedioate 2-epimerase | LL-2,6-Diaminopimelate <=> meso-2,6-Diaminopimelate | cytosol | 5.1.1.7 | RGR602_RS19195 | -
rxn02011_c0: UDP-N-acetylmuramoyl-L-alanyl-D-glutamate:(L)-meso-2,6-diaminoheptanedioate gamma-ligase (ADP-forming) | ATP + meso-2,6-Diaminopimelate + UDP-N-acetylmuramoyl-L-alanyl-D-glutamate => ADP + Phosphate + H+ + UDP-N-acetylmuramoyl-L-alanyl-D-gamma-glutamyl-meso-2-6-diaminopimelate | cytosol | 6.3.2.13 | RGR602_RS12365 | -
rxn03164_c0: UDP-N-acetylmuramoyl-L-alanyl-D-glutamyl-meso-2,6-diaminoheptanedioate:D-alanyl-D-alanine ligase(ADP-forming) | ATP + Ala-Ala + UDP-N-acetylmuramoyl-L-alanyl-D-gamma-glutamyl-meso-2-6-diaminopimelate => ADP + Phosphate + H+ + UDP-N-acetylmuramoyl-L-alanyl-D-glutamyl-6-carboxy-L-lysyl-D-alanyl- D-alanine | cytosol | 6.3.2.10, 6.3.2.15 | - | -
rxn00313_c0: meso-2,6-diaminoheptanedioate carboxy-lyase (L-lysine-forming) | H+ + meso-2,6-Diaminopimelate => CO2 + L-Lysine | cytosol | 4.1.1.20 | RGR602_RS18460 and RGR602_RS25785 | -
rxn01973_c0: N-Succinyl-LL-2,6-diaminoheptanedioate amidohydrolase | H2O + N-Succinyl-L-2,6-diaminopimelate <=> Succinate + LL-2,6-Diaminopimelate | cytosol | 3.5.1.18 | RGR602_RS02210 | -
rxn03012_c0: rxn03012 | L-2-Amino-6-oxopimelate => H2O + H+ + tetrahydrodipicolinate | cytosol | 3.5.99.- | - | -
rxn03031_c0: Succinyl-CoA:2,3,4,5-tetrahydropyridine-2,6-dicarboxylate N-succinyltransferase | CoA + N-Succinyl-L-2-amino-6-oxopimelate => H2O + Succinyl-CoA + tetrahydrodipicolinate | cytosol | 2.3.1.117 | RGR602_RS02215 | -
rxn02929_c0: 2,3,4,5-Tetrahydrodipicolinate:NADP+ oxidoreductase | NADPH + H+ + Dihydrodipicolinate => NADP + tetrahydrodipicolinate | cytosol | 1.3.1.26 | - | -

Genes: RGR602_RS19195, RGR602_RS11880, RGR602_RS31775, RGR602_RS12365, RGR602_RS18460, RGR602_RS25785, RGR602_RS02215, RGR602_RS02210